# Exopolysaccharide biosynthesis - Yersinia ruckeri Big Creek 74 (serotype O2)
KEGG pathway yrb00543
Organism: Yersinia ruckeri Big Creek 74 (serotype O2) (Prokaryotes > Bacteria > Enterobacteria > Yersinia)
The steps and any description are KEGG's general ones. This genome's genes are matched to them by orthology.
Class: Metabolism > Glycan biosynthesis and metabolism

Genes
  UGYR_09415: UDP-phosphate N-acetylglucosaminyl 1-phosphate transferase [K02851; EC 2.7.8.33, 2.7.8.35]
  UGYR_09360: UDP-N-acetyl-D-mannosaminuronic acid transferase [K02852; EC 2.4.1.180]
  UGYR_09370: 4-alpha-L-fucosyltransferase [K12582; EC 2.4.1.325]
  cysE (UGYR_09805): serine acetyltransferase [K00640; EC 2.3.1.30]
